1313.39228 (emmamglass/PATHGENN): Reactions with no subsystem
Organism: an organism or community that the file does not name
97 reactions and 91 genes.
Gene identifiers with a prefix, such as bbt:BBta_1068, appear to be sequence matches in KEGG and can belong to other species.

1. UDP-glucose:ditrans,octacis-undecaprenyl-phosphate glucose phosphotransferase, EC 2.7.8.31
   (2Z,6Z,10Z,14Z,18Z,22Z,26Z,30Z,34E,38E)-3,7,11,15,19,23,27,31,35,39,43-undecamethyltetratetraconta-2,6,10,14,18,22,26,30,34,38,42-undecaen-1-yl phosphate + UDP-glucose <=> alpha-D-Glucopyranosyl-diphospho-ditrans,octacis-undecaprenol + UMP  (cytosol)
   Genes: bbt:BBta_1068 or pbor:BSF38_00473

2. 6-Phospho-Beta-D-Glucosyl-(1->4)-D-Glucose 6-Phosphoglucohydrolase, EC 3.2.1.86
   cellobiose 6-phoshate + H2O <=> beta-D-Glucose + beta-D-Glucose 6-phosphate  (cytosol)
   Genes: sof:NCTC11214_02786 or sni:INV104_02240 or snt:SPT_0751 or spn:SP_0578

3. Nicotinate Nucleotide Pyrophosphate Phosphoribosyltransferase Carboxylating
   5 PRPP + 3 Quinolinate + H+ => 13 CO + 6 PPi + 3 Nicotinate ribonucleotide  (cytosol)
   Genes: spd:SPD_1826

4. 3'(2'),5'-BISPHOSPHATE-NUCLEOTIDASE-RXN, EC 3.1.3.7
   Adenosine 3-5-bisphosphate + H2O => AMP + Phosphate  (cytosol)
   Genes: roc:HF520_08895 or spd:SPD_1153 or sns:VC03_05230 or dal:Dalk_2742 or pdh:B9T62_09705

5. O3-Acetyl-L-serine acetate-lyase (adding hydrogen sulfide), EC 2.5.1.47, 2.5.1.49
   H2S2O3 + O-Acetyl-L-serine + trdrd <=> Acetate + Sulfite + L-Cysteine + trdox + H+  (cytosol)
   Genes: bfd:NCTC4823_03054 or snb:SP670_2357 or spd:SPD_1074 or spnn:T308_04700

6. Hydrogen Sulfide Nadp Oxidoreductase
   3 H2O + NADP + H2S <=> NADPH + 5 H+ + Sulfite  (cytosol)
   Genes: rpc:RPC_0660 or vni:VIBNI_B0047

7. Amp,Sulfite:Thioredoxin-Disulfide Oxidoreductase(Adenosine-5'-Phosphosulfate-Forming), EC 1.8.4.10
   APS + trdrd <=> AMP + H+ + Sulfite + trdox  (cytosol)

8. O-Succinylhomoserine (Thiol)-Lyase, EC 2.5.1.48
   L-Cysteine + O-Succinyl-L-homoserine => Cystathionine + Succinate + H+  (cytosol)
   Genes: spw:SPCG_1510

9. protoporphyrinogen oxidase (anaerobic), EC 1.3.3.4
   3 Fumarate + ProtoporphyrinogenIX <=> 3 Succinate + Protoporphyrin  (cytosol)

10. rxn45777_c
   O2 + 2-Oxoglutarate + L-Methionine <=> CO2 + Succinate + L-Methionine S-oxide  (cytosol)

11. Protoporphyrinogen oxidase, EC 1.3.3.4
   3 O2 + 6 H+ + ProtoporphyrinogenIX <=> 6 H2O + Protoporphyrin  (cytosol)

12. Protein biosynthesis
   0.5 L-Alanine + 0.25 L-Arginine + 0.5 L-Asparagine + 0.5 L-Aspartate + 0.05 L-Cysteine + 0.25 L-Glutamine + 0.5 L-Glutamate + 0.5 Glycine + 0.05 L-Histidine + 0.5 L-Isoleucine + 0.5 L-Leucine + 0.5 L-Lysine + 0.25 L-Methionine + 0.5 L-Phenylalanine + 0.25 L-Proline + 0.5 L-Serine + 0.5 L-Threonine + 0.05 L-Tryptophan + 0.25 L-Tyrosine + 0.5 L-Valine + H2O + 20 ATP => Protein biosynthesis + 20 ADP + 20 Phosphate  (cytosol)

13. Biomass Reaction
   0.4 Protein biosynthesis + 0.15 RNA transcription + 0.05 DNA replication + 0.05 Lipid + 0.2 Cell Wall polymer + 0.2 Cofactor Pool + 20 H2O + 20 ATP => Biomass + 20 ADP + 20 Phosphate  (cytosol)

14. N-Acetylmuramoyl-Ala amidohydrolase, EC 3.5.1.28
   N-Acetylmuramoyl-Ala + H2O <=> N-Acetyl-D-muramoate + L-Alanine  (cytosol)
   Genes: bcy:Bcer98_3449 or spd:SPD_1737 or cdy:F3K33_24735 or aoe:Clos_2439 or thl:TEH_08900 or stn:STND_1949 or lji:ELX58_00760 or aur:HMPREF9243_1865

15. Atp:L-Selenomethione S-Adenosyltransferase, EC 2.5.1.6
   Selenomethionine + H2O + ATP <=> Se-Adenosylselenomethionine + Phosphate + PPi + H+  (cytosol)
   Genes: spd:SPD_0664

16. Melibiose Galactohydrolase (Glc-A)
   H2O + Melibiose <=> Galactose + ALPHA-D-GLUCOSE  (cytosol)
   Genes: afs:AFR_14945 or snx:SPNOXC19060 or spd:SPD_1678

17. B-Galactosidase, EC 3.2.1.108, 3.2.1.23
   D-Glucose + Galactose => LACT + H2O  (cytosol)
   Genes: snb:SP670_0704 or tep:TepRe1_0750 or stv:V470_03170

18. Monocarboxylic acid amide amidohydrolase, EC 3.5.1.4
   Monocarboxylic acid amide + H2O <=> Carboxylic acid + NH3  (cytosol)
   Genes: vei:Veis_0353 or fbt:D770_25305 or lagg:B0E33_10030

19. tRNA-guanine:queuine tRNA-ribosyltransferase, EC 2.4.2.29
   Base Q + tRNA guanine <=> tRNA queuine + Guanine  (cytosol)
   Genes: psf:PSE_3210 or spn:SP_2058

20. Pled, EC 2.7.7.65
   2 GTP <=> cdiGMP + 2 PPi + 2 H+  (cytosol)
   Genes: mhor:MSHOH_2111 or sphn:BV902_20090 or wsu:WS0344 or mev:Metev_1159 or csq:CSCA_1240 or asoc:CB4_03438 or pseg:D3H65_14115 or afl:Aflv_1936

21. Fructokinase, EC 2.7.1.1, 2.7.1.4
   ATP + D-Fructose <=> ADP + H+ + D-fructose-6-phosphate  (cytosol)
   Genes: sjj:SPJ_1616

22. Cyanoglycoside glucohydrolase, EC 3.2.1.21
   Cyanoglycoside + H2O <=> Cyanohydrin + D-Glucose  (cytosol)
   Genes: spd:SPD_1830 or noa:BKM31_32915

23. ATP:adenylylsulfate 3'-phosphotransferase, EC 2.7.1.25
   Adenylylselenate + ATP <=> 3'-Phosphoadenylylselenate + ADP + H+  (cytosol)
   Genes: bob:GN304_01215 or fer:FNB15_04195 or gur:Gura_3828 or cfm:BJL90_12025 or bvl:BF3285c1_0489 or rpe:RPE_1761

24. (S)-2-Acetolactate pyruvate-lyase (carboxylating), EC 2.2.1.6
   2-Hydroxyethyl-ThPP + Pyruvate <=> (2S)-2-hydroxy-2-methyl-3-oxobutanoate + TPP  (cytosol)
   Genes: spn:SP_0446 or spn:SP_0445

25. (S)-2-Aceto-2-hydroxybutanoate pyruvate-lyase (carboxylating), EC 2.2.1.6
   2-Oxobutyrate + 2-Hydroxyethyl-ThPP <=> 2-Aceto-2-hydroxybutanoate + TPP  (cytosol)
   Genes: spn:SP_0446 or spn:SP_0445

26. 2-Acetolactate pyruvate-lyase (carboxylating), EC 2.2.1.6
   Pyruvate + 2-Hydroxyethyl-ThPP <=> TPP + ALCTT  (cytosol)
   Genes: spn:SP_0446 or spn:SP_0445

27. precorrin-6Y C5,15-methyltransferase (decarboxylating), EC 2.1.1.132
   Cobalt-precorrin 6B + 2 S-Adenosyl-L-methionine <=> Cobalt-precorrin 8 + CO2 + 2 S-Adenosyl-homocysteine + H+  (cytosol)
   Genes: metb:AW729_06750 or mif:Metin_0155

28. ATP:N-acetyl-D-glucosamine 1-phosphotransferase, EC 2.7.1.162
   ATP + N-Acetyl-beta-D-glucosamine <=> 2-acetamido-2-deoxy-1-O-phosphonato-alpha-D-glucopyranose + ADP + H+  (cytosol)
   Genes: sgn:SGRA_0649

29. rxn03282, EC 1.1.1.1
   5beta-Cholestane-3alpha,7alpha,26-triol + NAD <=> 3alpha,7alpha-Dihydroxy-5beta-cholestan-26-al + NADH + H+  (cytosol)
   Genes: spn:SP_1855 or std:SPPN_10495

30. Reduced-Riboflavin:Nad+ Oxidoreductase, EC 1.5.1.30, 1.5.1.41
   Riboflavin + NADH + 2 H+ <=> Reduced riboflavin + NAD  (cytosol)
   Genes: lpw:LpgJCM5343_16820 or lpw:LpgJCM5343_16810 or lga:LGAS_1750

31. Fadh2:Nad+ Oxidoreductase, EC 1.5.1.37
   FAD + NADH + H+ <=> FADH2 + NAD  (cytosol)
   Genes: lpw:LpgJCM5343_16820 or lpw:LpgJCM5343_16810 or lga:LGAS_1750

32. Udp Glucose Nad 6 Oxidoreductase
   H2O + NAD + UDP-glucose => UDPglucuronate + NADH + 4 H+  (cytosol)
   Genes: spd:SPD_0143 or snp:SPAP_0204

33. glutathione-disulfide reductase, EC 1.8.1.7
   NADH + H+ + Oxidized glutathione <=> NAD + 2 GSH  (cytosol)
   Genes: sjj:SPJ_0726 or llm:llmg_2331

34. [enzyme]-S-sulfanylcysteine:tRNA-uridine sulfurtransferase(ATP-hydrolysing), EC 2.8.1.4
   tRNA uridine + C15812 + ATP <=> tRNA containing s2U + C15811 + PPi + AMP  (cytosol)
   Genes: spp:SPP_0186

35. dTDPglucose 4-epimerase, EC 5.1.3.2
   dTDPglucose <=> dTDP-galactose  (cytosol)
   Genes: spv:SPH_1720 or sne:SPN23F18810

36. Dihydrolipoamide Dehydrogenase, EC 1.8.1.4
   NAD + Dihydrolipoamide <=> NADH + H+ + Lipoamide  (cytosol)
   Genes: spp:SPP_1204

37. 3-Methyl-2-Oxobutanoate:Lipoamide Oxidoreductase(Decarboxylating And Acceptor-2-Methylpropanoylating), EC 1.2.4.4
   Lipoamide + H+ + 3-Methyl-2-oxobutanoate => S-(2-Methylpropionyl)-dihydrolipoamide + CO2  (cytosol)
   Genes: ara:Arad_3395

38. 2-oxoisovalerate dehydrogenase, putative / 3-methyl-2-oxobutanoate dehydrogenase, putative / branched-chain alpha-keto acid dehydrogenase E1 alpha subunit, putative, EC 1.2.4.4
   2-Oxo-3-methylvalerate + H+ + Lipoamide <=> S-(2-Methylbutanoyl)-dihydrolipoamide + CO2  (cytosol)
   Genes: ara:Arad_3395

39. PYRUVATEDECARB-RXN, EC 1.2.4.1
   Pyruvate + H+ + Lipoamide => CO2 + S-Acetyldihydrolipoamide  (cytosol)
   Genes: spn:SP_1163 or spn:SP_1164

40. Os03g0599800 protein, EC 5.4.99.30
   UDP-L-arabinofuranose <=> UDP-L-arabinose  (cytosol)
   Genes: ssob:DK181_05665

41. Acetaldehyde oxime hydro-lyase, EC 4.99.1.5
   Aldoxime <=> R-CN + H2O  (cytosol)
   Genes: noh:G5V57_16060

42. Purine-Nucleoside:Phosphate Ribosyltransferase, EC 2.4.2.1
   Purine + Ribose 1-phosphate => Nebularine + Phosphate  (cytosol)
   Genes: spn:SP_0835 or snt:SPT_1371

43. Glucose 6-Phosphate Dehydrogenase (G6P-A), EC 1.1.1.49
   NADP + 6-O-phosphonato-alpha-D-glucopyranose <=> NADPH + H+ + 6-phospho-D-glucono-1-5-lactone  (cytosol)
   Genes: spng:HMPREF1038_01246

44. Alpha-Amylase, Amy3, Putative / 1,4-Alpha-D-Glucan Glucanohydrolase, Putative, EC 3.2.1.1
   Starch <=> Dextrin  (cytosol)
   Genes: spv:SPH_1513

45. 2-dehydro-L-idonate:NADP+ 5-oxidoreductase, EC 1.1.1.274
   2-Dehydro-D-galactonate + NADP <=> 2,5-diketo-D-gluconate + NADPH + H+  (cytosol)
   Genes: amyc:CU254_05605

46. Acylphosphatase, EC 3.6.1.7
   H2O + 1,3-Bisphospho-D-glycerate => Phosphate + H+ + 3-Phosphoglycerate  (cytosol)
   Genes: spr:spr1789

47. CTP:tRNA cytidylyltransferase, EC 2.7.7.72
   tRNA with a 3' cytidine + CTP <=> tRNA with a 3' CC + PPi + H+  (cytosol)
   Genes: spv:SPH_1670

48. ATP:tRNA adenylyltransferase, EC 2.7.7.72
   tRNA with a 3' CC + ATP <=> tRNA with a 3' CCA end + PPi + H+  (cytosol)
   Genes: spv:SPH_1670

49. Udp-Glucose:1,2-Diacyl-3-O-(Alpha-D-Glucopyranosyl)-Sn-Glycerol (1->2) Glucosyltransferase, EC 2.4.1.208
   1,2-Diacyl-3-O-(alpha-D-glucopyranosyl)-sn-glycerol + UDP-glucose <=> Glcalpha1->2Glcalpha1->3acyl2Gro + UDP  (cytosol)
   Genes: efu:HMPREF0351_10963

50. 4-(phosphonooxy)threonine:NAD oxidoreductase, EC 1.1.1.262
   NAD + 4-(Phosphonooxy)-threonine => NADH + CO2 + 3-Amino-2-oxopropyl phosphate  (cytosol)
   Genes: rhj:HZY79_12550

51. UDP-N-acetylmuramoyl-L-alanyl-gamma-D-glutamyl-L-lysyl-D-alanyl-D-alanine carboxypeptidase
   H2O + UDPMurAc(oyl-L-Ala-D-gamma-Glu-L-Lys-D-Ala-D-Ala) <=> UDP-N-acetylmuramoyl-L-alanyl-D-glutamyl-L-lysyl-D-alanine + D-Alanine  (cytosol)

52. Udp-N-Acetylmuramoyl-L-Alanyl-Gamma-D-Glutamyl-L-Lysyl-D-Alanyl-D-Alanine Carboxypeptidase, EC 3.4.17.8
   H2O + UDP-N-acetylmuramoyl-L-alanyl-D-glutamyl-L-lysyl-D-alanyl-D-alanine <=> UDP-N-acetylmuramoyl-L-alanyl-D-glutamyl-L-lysyl-D-alanine + D-Alanine  (cytosol)

53. nitrite oxidase
   O2 + 2 Nitrite => 2 Nitrate + 2 H+  (cytosol)

54. Nitrite:Nitrite Oxidoreductase, EC 1.7.6.1
   3 Nitrite <=> H2O + H+ + Nitrate + 2 NO  (cytosol)

55. Nitric Oxide,Nad(P)H:Oxygen Oxidoreductase, EC 1.14.12.17
   2 O2 + 2 NO + NADH-P-OR-NOP <=> H+ + 2 Nitrate + NAD(P)+  (cytosol)

56. 4-Aminobenzoate Hydroxylase, EC 1.14.13.27
   NADH-P-OR-NOP + O2 + 2 H+ + ABEE <=> p-Aminophenol + NAD(P)+ + H2O + CO2  (cytosol)

57. Pyrroline-5-Carboxylic Acid Dehydrogenase, EC 1.5.1.12
   2 H2O + 1-Pyrroline-5-carboxylate + NAD(P)+ <=> L-Glutamate + H+ + NADH-P-OR-NOP  (cytosol)

58. L Glutamate Ferredoxin Oxidoreductase Transaminating
   10 2-Oxoglutarate + 10 L-Glutamine + 20 H+ + 7 Reducedferredoxin <=> 20 L-Glutamate + 7 Oxidizedferredoxin  (cytosol)

59. RNA transcription
   0.5 CTP + 0.5 UTP + 2 ATP + 0.5 GTP + H2O => RNA transcription + 2 ADP + 2 Phosphate + PPi  (cytosol)

60. Teichoic acid biosynthesis
   N-Acetyl-beta-D-mannosaminyl-1,4-N-acetyl-D- glucosaminyldiphosphoundecaprenol + CDPglycerol => Teichoic acid + CMP  (cytosol)

61. Gram positive cell wall biosynthesis
   1.5 generic peptidoglycan (mass) + 0.05 Teichoic acid => Cell Wall polymer  (cytosol)

62. Sodium Pump, EC 3.6.3.9, 7.2.2.l
   2 K+ [extracellular] + H2O [extracellular] + ATP [cytosol] + 3 Na+ [extracellular] <=> 2 K+ [cytosol] + ADP [cytosol] + Phosphate [cytosol] + H+ [cytosol] + 3 Na+ [cytosol]

63. CDP-Diacylglycerol pyrophostatase (n-C14:0), EC 3.6.1.26
   CDP-1,2-ditetradecanoylglycerol + H2O <=> 1,2-ditetradecanoyl-sn-glycerol 3-phosphate + CMP + H+  (cytosol)

64. Phospholipase A1 (phosphatidate, n-C14:0) (periplasm), EC 3.1.1.32
   H2O + 1,2-ditetradecanoyl-sn-glycerol 3-phosphate <=> Myristic acid + 2-tetradecanoyl-sn-glycerol 3-phosphate + H+  (cytosol)

65. Lysophospholipase L2 (2-acylglycerophosphotidate, n-C14:0), EC 3.1.1.5
   H2O + 2-tetradecanoyl-sn-glycerol 3-phosphate <=> 2 H+ + Glycerol-3-phosphate + Myristic acid  (cytosol)

66. Lysophospholipase L2 (2-acylglycerophosphotidate, n-C18:0), EC 3.1.1.5
   2-octadecanoyl-sn-glycerol 3-phosphate + H2O <=> ocdca + 2 H+ + Glycerol-3-phosphate  (cytosol)

67. Phosphatidylglycerol synthase (n-C14:0), EC 2.7.8.5
   Glycerol-3-phosphate + CDP-1,2-ditetradecanoylglycerol <=> Phosphatidylglycerophosphate ditetradecanoyl + CMP  (cytosol)

68. Lipid composition
   0.005 Phosphatidylglycerophosphate dihexadecanoyl + 0.005 Diglucosyl-1,2 dipalmitoylglycerol + 0.005 Diglucosyl-1,2 dimyristoylglycerol + 0.005 Monoglucosyl-1,2 dipalmitoylglycerol + 0.005 Monoglucosyl-1,2 dimyristoylglycerol + 0.005 Phosphatidylglycerophosphate ditetradecanoyl + 0.005 Phosphatidylglycerol dioctadecanoyl => Lipid  (cytosol)

69. Lysophospholipase L2 (2-acylglycerophosphotidate, n-C16:0), EC 3.1.1.5
   2-hexadecanoyl-sn-glycerol 3-phosphate + H2O <=> 2 H+ + Glycerol-3-phosphate + Palmitate  (cytosol)

70. Phosphatidylglycerol synthase (n-C16:0), EC 2.7.8.5
   Glycerol-3-phosphate + CDP-1,2-dihexadecanoylglycerol <=> CMP + Phosphatidylglycerophosphate dihexadecanoyl  (cytosol)

71. Phospholipase A1 (phosphatidate, n-C16:0) (periplasm), EC 3.1.1.32
   H2O + 1,2-dihexadecanoyl-sn-glycerol 3-phosphate <=> H+ + Palmitate + 2-hexadecanoyl-sn-glycerol 3-phosphate  (cytosol)

72. Phospholipase A1 (phosphatidate, n-C18:0) (periplasm), EC 3.1.1.32
   H2O + 1,2-dioctadecanoyl-sn-glycerol 3-phosphate <=> H+ + ocdca + 2-octadecanoyl-sn-glycerol 3-phosphate  (cytosol)

73. diacylglycerol kinase (n-C14:0), EC 2.7.1.107
   1,2-Diacyl-sn-glycerol ditetradecanoyl + ATP <=> ADP + 1,2-ditetradecanoyl-sn-glycerol 3-phosphate  (cytosol)

74. Peptidoglycan synthesis
   Undecaprenyl-diphospho-N-acetylmuramoyl-(N-acetylglucosamine)-L-alanyl-gamma-D-glutamyl-L-lysyl-D-alanyl-D-alanine + Undecaprenyl-diphospho-N-acetylmuramoyl--N-acetylglucosamine-L-ala-D-glu-meso-2-6-diaminopimeloyl-D-ala-D-ala + 4 ATP + H2O => generic peptidoglycan (mass) + Bactoprenyl diphosphate + 0.5 D-Alanine + 4 ADP + 4 Phosphate  (cytosol)

75. L-aspartate:NAD+ oxidoreductase (deaminating), EC 1.4.1.21
   H2O + NAD + L-Aspartate <=> NADH + NH3 + Oxaloacetate + H+  (cytosol)

76. diacylglycerol kinase (n-C16:0), EC 2.7.1.107
   1,2-Diacyl-sn-glycerol dihexadecanoyl + ATP <=> 1,2-dihexadecanoyl-sn-glycerol 3-phosphate + ADP  (cytosol)

77. CDP-Diacylglycerol pyrophostatase (n-C16:0), EC 3.6.1.26
   CDP-1,2-dihexadecanoylglycerol + H2O <=> CMP + H+ + 1,2-dihexadecanoyl-sn-glycerol 3-phosphate  (cytosol)

78. DNA replication
   dATP + 0.5 dCTP + TTP + 0.5 dGTP + 4 ATP + H2O => DNA replication + 4 ADP + 4 Phosphate + PPi  (cytosol)

79. palmitoyl-UDP-glucosyltransferase (monoglucosyl)
   UDP-glucose + 1,2-Diacyl-sn-glycerol dihexadecanoyl <=> UDP + Monoglucosyl-1,2 dipalmitoylglycerol  (cytosol)

80. palmitoyl-UDP-glucosyltransferase (diglucosyl)
   UDP-glucose + Monoglucosyl-1,2 dipalmitoylglycerol <=> UDP + Diglucosyl-1,2 dipalmitoylglycerol  (cytosol)

81. myristoyl-UDP-glucosyltransferase (monoglucosyl)
   UDP-glucose + 1,2-Diacyl-sn-glycerol ditetradecanoyl <=> UDP + Monoglucosyl-1,2 dimyristoylglycerol  (cytosol)

82. myristoyl-UDP-glucosyltransferase (diglucosyl)
   UDP-glucose + Monoglucosyl-1,2 dimyristoylglycerol <=> UDP + Diglucosyl-1,2 dimyristoylglycerol  (cytosol)

83. rxn41512_c
   UTP + Deoxyguanosine <=> UDP + H+ + dGMP  (cytosol)

84. mevalonate kinase (ctp)
   CTP + Mevalonic acid <=> H+ + CDP + 5-phosphomevalonate  (cytosol)

85. Sulfur:oxygen oxidoreductase, EC 1.13.11.18
   H2O + O2 + H2S => 2 H+ + Sulfite  (cytosol)

86. rxn41598_c, EC 1.18.6.2
   40 H2O + 40 ATP + N2 + 12 Reduced-ferredoxins <=> 40 ADP + 40 Phosphate + 2 NH3 + 26 H+ + 3 H2 + 12 Oxidized-ferredoxins  (cytosol)

87. Phenylacetyl-CoA oxygenase/reductase
   H2 + O2 + Phenylacetyl-CoA <=> 1,2-Dihydroxy-1,2-dihydrophenylacetyl-CoA  (cytosol)

88. 1,2-Dihydroxy-1,2-dihydrophenylacetyl-CoA Hydratase/Isomerase/Ketothiolase complex
   1,2-Dihydroxy-1,2-dihydrophenylacetyl-CoA + 2 H2O + CoA <=> Acetyl-CoA + H+ + (3S)-3-Hydroxyadipyl-CoA + H2  (cytosol)

89. Acetyl-Coa Carboxylase (Biotin-Dependent), EC 6.4.1.2
   Acetyl-CoA + Carboxybiotin-carboxyl-carrier protein <=> Malonyl-CoA + Holo-[carboxylase]  (cytosol)
   Genes: spd:SPD_0390 or spn:SP_0426

90. Acetyl-Coa:Malonyl-Coa C-Acetyltransferase (Decarboxylating), EC 2.3.1.194
   Acetyl-CoA + H+ + Malonyl-CoA <=> CoA + CO2 + Acetoacetyl-CoA  (cytosol)

91. B-Ketoacyl Synthetase (Palmitate, N-C16:0)
   14 NADPH + Acetyl-CoA + 20 H+ + 7 Malonyl-CoA => Palmitate + 6 H2O + 14 NADP + 8 CoA + 7 CO2  (cytosol)

92. B-Ketoacyl Synthetase (Octadecanoate)
   16 NADPH + Acetyl-CoA + 23 H+ + 8 Malonyl-CoA => 7 H2O + 16 NADP + 9 CoA + 8 CO2 + ocdca  (cytosol)

93. biotin carboxylase, EC 6.3.4.14
   Holo-[carboxylase] + ATP + H2CO3 <=> Carboxybiotin-carboxyl-carrier protein + ADP + Phosphate + H+  (cytosol)
   Genes: spn:SP_0425

94. Fatty acid oxidation (tetradecanoate)
   6 NADH + PPi + AMP + 7 Acetyl-CoA + 7 H+ + 6 FADH2 => 6 H2O + ATP + 6 NAD + 7 CoA + 6 FAD + Myristic acid  (cytosol)

95. Cofactor Pool
   0.005 BIOT + 0.005 PAN + 0.005 Pyridoxol + 0.005 Folate + 0.005 Nicotinamide + 0.005 ABEE + 0.005 Riboflavin + 0.005 Thiamin + 0.005 Co2+ + 0.005 Mn2+ + 0.005 Mg + 0.005 Na+ + 0.005 Ca2+ + 0.005 Fe2+ + 0.005 K+ + 0.005 Cl- + 0.005 Acetyl-CoA + 0.0005 CoA + 0.0005 FAD + 0.005 NAD + 0.005 NADH + 0.005 NADP + 0.005 NADPH + 0.005 ATP + 0.005 ADP + 0.5 Phosphate + 0.005 PPi + 0.005 GTP + 0.005 GDP => Cofactor Pool  (cytosol)

96. cardiolipin hydrolase (periplasm, n-C18:0)
   cardiolipin tetraoctadecanoyl + H2O <=> 1,2-dioctadecanoyl-sn-glycerol 3-phosphate + Phosphatidylglycerol dioctadecanoyl  (cytosol)

97. cardiolipin synthase (periplasmic, n-C18:0)
   2 Phosphatidylglycerol dioctadecanoyl <=> Glycerol + cardiolipin tetraoctadecanoyl  (cytosol)